One subsystem of Pseudomonas_aeruginosa_KBase_DEMETER (hzauzqy/Exogenous-Nutrients), a genome-scale metabolic model of Pseudomonas aeruginosa: 14 reactions and 12 genes.

1. adenylsuccinate lyase, EC 4.3.2.2
   N6-(1,2-Dicarboxyethyl)-AMP <=> AMP + Fumarate  (cytosol)
   Genes: Pseudomonas_paraeruginosa_ATCC_9027.fna_assembly.RAST.CDS.259 or Pseudomonas_paraeruginosa_ATCC_9027.fna_assembly.RAST.CDS.259

2. adenylosuccinate lyase, EC 4.3.2.2
   (S)-2-[5-Amino-1-(5-phospho-D-ribosyl)imidazole-4-carboxamido]succinate <=> 5-Amino-1-(5-Phospho-D-ribosyl)imidazole-4-carboxamide + Fumarate  (cytosol)
   Genes: Pseudomonas_paraeruginosa_ATCC_9027.fna_assembly.RAST.CDS.259

3. Phosphoribosylaminoimidazolecarboxamide Formyltransferase, EC 2.1.2.3
   10-Formyltetrahydrofolate + 5-Amino-1-(5-Phospho-D-ribosyl)imidazole-4-carboxamide <=> 5-Formamido-1-(5-phospho-D-ribosyl)imidazole-4-carboxamide + 5,6,7,8-Tetrahydrofolate  (cytosol)
   Genes: Pseudomonas_paraeruginosa_ATCC_9027.fna_assembly.RAST.CDS.1203

4. IMP Cyclohydrolase, EC 2.1.2.3, 3.5.4.10
   H2O + IMP <=> 5-Formamido-1-(5-phospho-D-ribosyl)imidazole-4-carboxamide  (cytosol)
   Genes: Pseudomonas_paraeruginosa_ATCC_9027.fna_assembly.RAST.CDS.1203

5. 1-(5-Phosphoribosyl)-5-amino-4-imidazolecarboxamide:pyrophosphate phosphoribosyltransferase
   5-Amino-4-imidazolecarboxyamide + 5-Phospho-alpha-D-ribose 1-diphosphate => 5-Amino-1-(5-Phospho-D-ribosyl)imidazole-4-carboxamide + H+ + Diphosphate  (cytosol)
   Genes: Pseudomonas_paraeruginosa_ATCC_9027.fna_assembly.RAST.CDS.2174

6. phosphoribosylaminoimidazole carboxylase (mutase rxn), EC 5.4.99.18
   5-amino-1-(5-phospho-D-ribosyl)imidazole-4-carboxylate <=> 5-phosphoribosyl-5-carboxyaminoimidazole  (cytosol)
   Genes: Pseudomonas_paraeruginosa_ATCC_9027.fna_assembly.RAST.CDS.4883

7. Glutamine Phosphoribosyldiphosphate Amidotransferase, EC 2.4.2.14
   L-glutamine + H2O + 5-Phospho-alpha-D-ribose 1-diphosphate => L-glutamate + Diphosphate + 5-Phospho-beta-D-ribosylamine  (cytosol)
   Genes: Pseudomonas_paraeruginosa_ATCC_9027.fna_assembly.RAST.CDS.4133

8. phosphoribosylglycinamide synthetase
   ATP + Glycine + 5-Phospho-beta-D-ribosylamine => ADP + N1-(5-Phospho-D-ribosyl)glycinamide + H+ + phosphate  (cytosol)
   Genes: Pseudomonas_paraeruginosa_ATCC_9027.fna_assembly.RAST.CDS.1204

9. phosphoribosylglycinamide formyltransferase, irreversible
   10-Formyltetrahydrofolate + N1-(5-Phospho-D-ribosyl)glycinamide => N2-Formyl-N1-(5-phospho-D-ribosyl)glycinamide + H+ + 5,6,7,8-Tetrahydrofolate  (cytosol)
   Genes: Pseudomonas_paraeruginosa_ATCC_9027.fna_assembly.RAST.CDS.4932

10. Phosphoribosylformylglycinamidine Synthase, EC 6.3.5.3
   ATP + N2-Formyl-N1-(5-phospho-D-ribosyl)glycinamide + L-glutamine + H2O => ADP + 2-(Formamido)-N1-(5-phospho-D-ribosyl)acetamidine + L-glutamate + H+ + phosphate  (cytosol)
   Genes: Pseudomonas_paraeruginosa_ATCC_9027.fna_assembly.RAST.CDS.4326 and Pseudomonas_paraeruginosa_ATCC_9027.fna_assembly.RAST.CDS.4326

11. phosphoribosylaminoimidazole synthase, EC 6.3.3.1
   ATP + 2-(Formamido)-N1-(5-phospho-D-ribosyl)acetamidine => ADP + 5-amino-1-(5-phospho-D-ribosyl)imidazole + 2 H+ + phosphate  (cytosol)
   Genes: Pseudomonas_paraeruginosa_ATCC_9027.fna_assembly.RAST.CDS.4931

12. phosphoribosylaminoimidazole carboxylase, EC 6.3.4.18
   5-amino-1-(5-phospho-D-ribosyl)imidazole + ATP + Bicarbonate => 5-phosphoribosyl-5-carboxyaminoimidazole + ADP + H+ + phosphate  (cytosol)
   Genes: Pseudomonas_paraeruginosa_ATCC_9027.fna_assembly.RAST.CDS.4884

13. GAR transformylase-T, EC 2.1.2, 2.1.2.-
   ATP + Formate + N1-(5-Phospho-D-ribosyl)glycinamide => ADP + N2-Formyl-N1-(5-phospho-D-ribosyl)glycinamide + H+ + phosphate  (cytosol)
   Genes: Pseudomonas_paraeruginosa_ATCC_9027.fna_assembly.RAST.CDS.4338

14. phosphoribosylaminoimidazolesuccinocarboxamide synthase, EC 6.3.2.6
   5-amino-1-(5-phospho-D-ribosyl)imidazole-4-carboxylate + L-aspartate + ATP => (S)-2-[5-Amino-1-(5-phospho-D-ribosyl)imidazole-4-carboxamido]succinate + ADP + H+ + phosphate  (cytosol)
   Genes: Pseudomonas_paraeruginosa_ATCC_9027.fna_assembly.RAST.CDS.3561

Subsystem: Purine synthesis